Gut microbiome atlas model msp_0011: Histidine metabolism
Organism: Bacteroides thetaiotaomicron (metagenomic species pangenome msp_0011)
16 reactions.
The model file names no subsystems; reactions are grouped by the subsystem or pathway that their identifiers have in BiGG, VMH, KEGG or MetaCyc, so a group may be only a fragment of its pathway.

1. 1-(5-Phospho-D-ribosyl)-ATP:pyrophosphate phosphoribosyl-transferase, EC 2.4.2.17
   ATP + PRPP => PPi + Phosphoribosyl-ATP  (cytosol)

2. Phosphoribosyl-ATP pyrophosphohydrolase, EC 3.6.1.31
   H2O + Phosphoribosyl-ATP => PPi + Phosphoribosyl-AMP  (cytosol)

3. 1-(5-phospho-D-ribosyl)-AMP 1,6-hydrolase, EC 3.5.4.19
   H2O + Phosphoribosyl-AMP <=> phosphoribosylformiminoaicar-phosphate  (cytosol)

4. N-(5'-Phospho-D-ribosylformimino)-5-amino-1-, EC 5.3.1.16
   phosphoribosylformiminoaicar-phosphate <=> phosphoribulosylformimino-AICAR-phosphate  (cytosol)

5. Imidazole-glycerol-3-phosphate synthase, EC 2.4.2.-, 4.1.3.-, 4.3.2.10
   L-Glutamine + phosphoribulosylformimino-AICAR-phosphate => L-Glutamate + H+ + D-erythro-imidazol-glycerol-phosphate + AICAR  (cytosol)

6. 5-Formiminotetrahydrofolate:L-glutamate N-formiminotransferase, EC 2.1.2.5
   L-Glutamate + 5-Formiminotetrahydrofolate <=> Tetrahydrofolate + N-Formimino-L-glutamate  (cytosol)

7. 5-Amino-2-oxopentanoate:2-oxoglutarate aminotransferase, EC 2.6.1.9
   2-Oxoglutarate + L-histidinol-phosphate <=> L-Glutamate + imidazole acetol-phosphate  (cytosol)

8. D-erythro-1-(Imidazol-4-yl)glycerol 3-phosphate hydro-lyase, EC 4.2.1.19
   D-erythro-imidazol-glycerol-phosphate => H2O + imidazole acetol-phosphate  (cytosol)

9. 4-imidazolone-5-propanoate amidohydrolase, EC 3.5.2.7
   H2O + 4-Imidazolone-5-propanoate => N-Formimino-L-glutamate  (cytosol)

10. 4,5-Dihydro-4-oxo-5-imidazolepropanoate hydro-lyase, EC 4.2.1.49
   4-Imidazolone-5-propanoate => H2O + Urocanate  (cytosol)

11. L-Histidine ammonia-lyase, EC 4.3.1.3
   L-Histidine <=> NH3 + Urocanate  (cytosol)

12. L-Histidinol-phosphate phosphohydrolase, EC 3.1.3.15
   H2O + L-histidinol-phosphate => Phosphate + H+ + L-Histidinol  (cytosol)

13. Imidazole acetaldehyde:NAD+ oxidoreductase, EC 1.2.1.3
   H2O + NAD + Imidazole acetaldehyde => NADH + 2 H+ + 4-Imidazoleacetate  (cytosol)

14. L-Histidine:beta-alanine ligase (AMP-forming), EC 6.3.2.11
   ATP + beta-Alanine + L-Histidine => PPi + AMP + Carnosine  (cytosol)

15. Nalpha-(beta-alanyl)-L-histidine hydrolase, EC 3.4.13.3, 3.4.13.20
   H2O + Carnosine <=> beta-Alanine + L-Histidine  (cytosol)

16. N(pai)-Methyl-L-histidine:beta-alanine ligase (AMP-forming), EC 3.4.13.20, 6.3.2.11
   ATP + beta-Alanine + 1-Methylhistidine => PPi + AMP + Anserine  (cytosol)